Biotin metabolism in Staphylococcus cohnii
Subsystem of 29382.24 (emmamglass/PATHGENN), a genome-scale metabolic model of Staphylococcus cohnii. It holds 3 reactions and 2 genes.
The model file names no subsystems; reactions are grouped by the subsystem or pathway that their identifiers have in BiGG, VMH, KEGG or MetaCyc, so a group may be only a fragment of its pathway.
Gene identifiers with a prefix, such as sgl:SG1466, appear to be sequence matches in KEGG and can belong to other species.

1. 7,8-Diaminononanoate:carbon-dioxide cyclo-ligase (rxn27785_c), EC 6.3.3.3
   7-8-Diaminononanoate + ATP + CO2 => Dethiobiotin + ADP + Phosphate + 3 H+  (cytosol)
   Genes: sgl:SG1466

2. Biotin:CoA ligase (AMP-forming) (rxn00792_c), EC 6.2.1.11, 6.3.4.10, 6.3.4.11
   BIOT + ATP => Biotinyl-5-AMP + PPi  (cytosol)
   Genes: scoh:BZ166_11040

3. Biotinyl-5'-AMP:apo-[carboxylase] ligase (AMP-forming) (rxn06864_c), EC 6.3.4.10, 6.3.4.11, 6.3.4.15
   Apo-[carboxylase] + Biotinyl-5-AMP <=> AMP + 2 H+ + Holo-[carboxylase]  (cytosol)
   Genes: scoh:BZ166_11040